One subsystem of AGORA2 Acinetobacter baumannii ABNIH5, a genome-scale metabolic model of Acinetobacter baumannii ABNIH5, version 2.01: 9 reactions and 14 genes.

reaction | equation | compartment | EC | gene rule | PMID
5 carboxymethyl 2 hydroxymuconate delta isomerase | 5-Carboxymethyl-2-hydroxymuconate ⇌ 5-Carboxy-2-oxohept-3-enedioate | cytosol | 5.3.3.10 | Acinetobacter_baumannii_ABNIH5__.RAST.CDS.3724 | -
Arogenate dehydrogenase (NAD+) | L-Arogenate + NAD+ ⇌ CO2 + NADH + L-tyrosine | cytosol | 1.3.1.43 | 1094469.3.605_23_6.peg | -
Tyrosine Transaminase | 2-Oxoglutarate + L-tyrosine ⇌ 3-(4-hydroxyphenyl)pyruvate + L-glutamate | cytosol | 2.6.1.1, 2.6.1.5, 2.6.1.57, 2.6.1.9 | 1094469.3.2238_21.peg or 1094469.3.2423_20.peg or 1094469.3.2594_21.peg or 1094469.3.3257_21.peg or 1094469.3.3366_21.peg or 1094469.3.3383_21.peg or 1094469.3.467_16.peg or 1094469.3.625_21.peg or 1094469.3.874_21.peg | -
4-Hydroxyphenylpyruvate:Oxygen Oxidoreductase | 3-(4-hydroxyphenyl)pyruvate + O2 → CO2 + homogentisate | cytosol | 1.13.11.27 | Acinetobacter_baumannii_ABNIH5__.RAST.CDS.930 | -
indolepyruvate ferredoxin oxidoreductase (hydroxyphenylpyvurate) | 3-(4-hydroxyphenyl)pyruvate + CoA + Oxidized ferredoxin + H+ ⇌ CO2 + Reduced ferredoxin + 4-Hydroxyphenylacetyl-CoA | cytosol | 1.2.7.8 | - | -
phenylacetate-CoA ligase (hydroxyphenylacetate) | 4-hydroxyphenylacetate + ATP + CoA ⇌ AMP + 4-Hydroxyphenylacetyl-CoA + Diphosphate | cytosol | 6.2.1.- | - | -
prephenate dehydrogenase | NAD+ + Prephenate → 3-(4-hydroxyphenyl)pyruvate + CO2 + NADH | cytosol | 1.3.1.12 | 1094469.3.605_23_6.peg | -
PrephenateNADP+ oxidoreductase(decarboxylating) | NADP+ + Prephenate → 3-(4-hydroxyphenyl)pyruvate + CO2 + NADPH | cytosol | 1.3.1.13 | Acinetobacter_baumannii_ABNIH5__.RAST.CDS.634 | -
Tyramine:Oxygen Oxidoreductase (Deaminating) (Flavin-Containing) (Cytosol) | H2O + O2 + Tyramine → (4-hydroxyphenyl)acetaldehyde + Hydrogen peroxide + Ammonium | cytosol | 1.4.3.21, 1.4.3.4, 1.4.9.2, 1.4.99.4 | Acinetobacter_baumannii_ABNIH5__.RAST.CDS.3142 | -

Subsystem: Tyrosine metabolism